Thiamine metabolism in Propionibacterium freudenreichii subsp. freudenreichii
Subsystem of KBase model GCF_000940845.1, a genome-scale metabolic model of Propionibacterium freudenreichii subsp. freudenreichii. It holds 8 reactions and 6 genes.
The model file names no subsystems; reactions are grouped by the subsystem or pathway that their identifiers have in BiGG, VMH, KEGG or MetaCyc, so a group may be only a fragment of its pathway.

- Glycine -> 3 H+ + Iminoglycine in the cytosol. glycine oxidase (EC 1.4.3.19), encoded by RM25_RS07775.
- H2O + Thiamin -> H+ + Toxopyrimidine + 4-Methyl-5--2-hydroxyethyl-thiazole in the cytosol. Thiamin hydrolase (EC 3.5.99.2), encoded by RM25_RS04835.
- ATP + Toxopyrimidine <-> ADP + H+ + 4-Amino-5-phosphomethyl-2-methylpyrimidine in the cytosol. ATP:4-amino-5-hydroxymethyl-2-methylpyrimidine 5-phosphotransferase (EC 2.7.1.49), encoded by thiD.
- ATP + H+ + 4-Amino-5-phosphomethyl-2-methylpyrimidine <-> ADP + 4-Amino-2-methyl-5-diphosphomethylpyrimidine in the cytosol. ATP:4-amino-2-methyl-5-phosphomethylpyrimidine phosphotransferase (EC 2.7.4.7), encoded by thiD.
- 4-Methyl-5--2-phosphoethyl-thiazole + 4-Amino-2-methyl-5-diphosphomethylpyrimidine <-> PPi + Thiamine phosphate in the cytosol. 2-methyl-4-amino-5-hydroxymethylpyrimidine-diphosphate:4-methyl-5-(2-phosphoethyl)-thiazole 2-methyl-4-aminopyridine-5-methenyltransferase (EC 2.5.1.3), encoded by thiE.
- ATP + H+ + Thiamine phosphate <-> ADP + TPP in the cytosol. ATP:thiamin-phosphate phosphotransferase (EC 2.7.4.16), encoded by RM25_RS04290.
- ATP + 4-Methyl-5--2-hydroxyethyl-thiazole <-> ADP + H+ + 4-Methyl-5--2-phosphoethyl-thiazole in the cytosol. ATP:4-methyl-5-(2-hydroxyethyl)-thiazole 2-phosphotransferase (EC 2.7.1.50), encoded by thiM.
- Pyruvate + H+ + Glyceraldehyde3-phosphate -> CO2 + 1-deoxy-D-xylulose5-phosphate in the cytosol. 1-Deoxy-D-xylulose-5-phosphate pyruvate-lyase (carboxylating) (EC 2.2.1.7), no gene assigned.

Genes: thiE, thiD, RM25_RS07775, RM25_RS04835, thiM, RM25_RS04290